Model Exported from COBRA Toolbox (medeirosfilho1/Integration-paeruginosa): Alanine and Aspartate Metabolism
Organism: Pseudomonas aeruginosa PAO1
8 reactions and 6 genes.
The model file names no subsystems; reactions are grouped by the subsystem or pathway that their identifiers have in BiGG, VMH, KEGG or MetaCyc, so a group may be only a fragment of its pathway.

reaction | equation | compartment | EC | gene rule | PMID
ASPT: L-aspartase | L-Aspartate => Fumarate + Ammonium | cytoplasm | 4.3.1.1 | aspA | -
ALAALA_f | 2 D-Alanine + ATP C10H12N5O13P3 => ADP C10H12N5O10P2 + D-Alanyl-D-alanine + H+ + Phosphate | cytoplasm | - | ddlA and ddlB | -
ALAALA_b | ADP C10H12N5O10P2 + D-Alanyl-D-alanine + H+ + Phosphate => 2 D-Alanine + ATP C10H12N5O13P3 | cytoplasm | - | ddlA and ddlB | -
ALAR_b: Alanine racemase | D-Alanine => L-Alanine | cytoplasm | 5.1.1.1 | alr | -
ALAR_f: Alanine racemase | L-Alanine => D-Alanine | cytoplasm | 5.1.1.1 | alr | -
DAAD: D-Amino acid dehydrogenase | D-Alanine + FAD + H2O => FADH2 + Ammonium + Pyruvate | cytoplasm | 1.4.99.1 | dadA | -
ALATA_L_b: L-alanine transaminase | L-Glutamate + Pyruvate => 2-Oxoglutarate + L-Alanine | cytoplasm | 2.6.1.2 | PA2828 | -
ALATA_L_f: L-alanine transaminase | 2-Oxoglutarate + L-Alanine => L-Glutamate + Pyruvate | cytoplasm | 2.6.1.2 | PA2828 | -

Genes: ddlA, ddlB, alr, PA2828, aspA, dadA